# Cardiolipin Biosynthesis CL(10:0/13:0/13:0/14:0) (SMP0598794)

Organism: Rattus norvegicus
Category: Metabolite Pathway / Metabolic
Propagated by homology from SMP0176960

## Description
Cardiolipin (CL) is an important component of the inner mitochondrial membrane where it constitutes about 20% of the total lipid composition. It is essential for the optimal function of numerous enzymes that are involved in mitochondrial energy metabolism (Wikipedia). Cardiolipin biosynthesis occurs mainly in the mitochondria, but there also exists an alternative synthesis route for CDP-diacylglycerol that takes place in the endoplasmic reticulum. This second route may supplement this pathway. All membrane-localized enzymes are coloured dark green in the image. First, dihydroxyacetone phosphate (or glycerone phosphate) from glycolysis is used by the cytosolic enzyme glycerol-3-phosphate dehydrogenase [NAD(+)] to synthesize sn-glycerol 3-phosphate. Second, the mitochondrial outer membrane enzyme glycerol-3-phosphate acyltransferase esterifies an acyl-group to the sn-1 position of sn-glycerol 3-phosphate to form 1-acyl-sn-glycerol 3-phosphate (lysophosphatidic acid or LPA). Third, the enzyme 1-acyl-sn-glycerol-3-phosphate acyltransferase converts LPA into phosphatidic acid (PA or 1,2-diacyl-sn-glycerol 3-phosphate) by esterifying an acyl-group to the sn-2 position of the glycerol backbone. PA is then transferred to the inner mitochondrial membrane to continue cardiolipin synthesis. Fourth, magnesium-dependent phosphatidate cytidylyltransferase catalyzes the conversion of PA into CDP-diacylglycerol. Fifth, CDP-diacylglycerol--glycerol-3-phosphate 3-phosphatidyltransferase synthesizes phosphatidylglycerophosphate (PGP). Sixth, phosphatidylglycerophosphatase and protein-tyrosine phosphatase dephosphorylates PGP to form phosphatidylglycerol (PG). Last, cardiolipin synthase catalyzes the synthesis of cardiolipin by transferring a phosphatidyl group from a second CDP-diacylglycerol to PG. It requires a divalent metal cation cofactor.

## References
PMID 15057822, PMID 22673903, PMID 15489334, PMID 15632090